Methane metabolism in Lacticaseibacillus rhamnosus
Subsystem of Lactobacillus rhamnosus strain 944_LRHA (Tjmoutinho/Lactobacillus), a genome-scale metabolic model of Lacticaseibacillus rhamnosus. It holds 3 reactions and 6 genes.
The model file names no subsystems; reactions are grouped by the subsystem or pathway that their identifiers have in BiGG, VMH, KEGG or MetaCyc, so a group may be only a fragment of its pathway.

- ATP + D-fructose-6-phosphate <-> ADP + H+ + D-fructose-1,6-bisphosphate in the cytosol. ATP:D-fructose-6-phosphate 1-phosphotransferase (EC 2.7.1.11), encoded by 47715__SBML_DOTuSBML_DOT__peg_._1543 or 47715__SBML_DOTuSBML_DOT__peg_._2692.
- H2O + D-fructose-1,6-bisphosphate -> Phosphate + D-fructose-6-phosphate in the cytosol. D-Fructose-1,6-bisphosphate 1-phosphohydrolase (EC 3.1.3.11), encoded by 47715__SBML_DOTuSBML_DOT__peg_._2718 or 47715__SBML_DOTuSBML_DOT__peg_._2691.
- D-fructose-1,6-bisphosphate <-> Glycerone-phosphate + Glyceraldehyde3-phosphate in the cytosol. D-fructose-1,6-bisphosphate D-glyceraldehyde-3-phosphate-lyase (glycerone-phosphate-forming) (EC 4.1.2.13), encoded by 47715__SBML_DOTuSBML_DOT__peg_._1774 or 47715__SBML_DOTuSBML_DOT__peg_._1825.

Genes: 47715__SBML_DOTuSBML_DOT__peg_._1543, 47715__SBML_DOTuSBML_DOT__peg_._2692, 47715__SBML_DOTuSBML_DOT__peg_._2718, 47715__SBML_DOTuSBML_DOT__peg_._2691, 47715__SBML_DOTuSBML_DOT__peg_._1774, 47715__SBML_DOTuSBML_DOT__peg_._1825